A KEGG organism pathway
Organism: Chlamydia muridarum Nigg CM972 (Prokaryotes > Bacteria > Chlamydiota > Chlamydia)
Genes are placed on KEGG's reference pathway by orthology. The organism may not use every step.

[Reactions]
- Sulfite => Hydrogen sulfide. Hydrogen sulfide + 3 NADP+ + 3 H2O <=> Sulfite + 3 NADPH + 3 H+ (R00858, EC 1.8.1.2). Catalysed by sulfite reductase (NADPH) flavoprotein alpha-component: Y015_03780.

This pathway is Sulfur cycle - Chlamydia muridarum Nigg CM972.
KEGG pathway cmur01320
Class: Pathway map
